Glycerolipid metabolism in Fannyhessea vaginae
Subsystem of 82135.84 (emmamglass/bacterialvaginosis_interactions), a genome-scale metabolic model of Fannyhessea vaginae. It holds 4 reactions and 4 genes.
The model file names no subsystems; reactions are grouped by the subsystem or pathway that their identifiers have in BiGG, VMH, KEGG or MetaCyc, so a group may be only a fragment of its pathway.
Identifiers like ols:Olsu_1038 are KEGG genes, often of other species, which seem to stand in for this genome's matching genes.

1. UDPglucose:1,2-diacylglycerol 3-D-glucosyltransferase (rxn06219_c), EC 2.4.1.157, 2.4.1.336
   1,2-Diacyl-sn-glycerol + UDP-glucose ⇌ Glcbeta1->3acyl2Gro + UDP  (cytosol)
   Genes: ols:Olsu_1038

2. ATP:1,2-diacylglycerol 3-phosphotransferase (rxn06139_c), EC 2.7.1.107
   ATP + 1,2-Diacyl-sn-glycerol ⇌ 1,2-diacyl-sn-glycerol 3-phosphate + ADP + H+  (cytosol)
   Genes: pbf:CFX0092_A2843

3. ATP:glycerone phosphotransferase (rxn00744_c), EC 2.7.1.29
   ATP + Glycerone ⇌ ADP + H+ + Glycerone-phosphate  (cytosol)
   Genes: llm:llmg_0255

4. D-Glyceraldehyde:Nad+ Oxidoreductase (rxn32139_c), EC 1.2.1.3
   H2O + NAD + D-Glyceraldehyde → Glycerate + NADH + 2 H+  (cytosol)
   Genes: cbac:JI75_06690

Genes: ols:Olsu_1038, pbf:CFX0092_A2843, llm:llmg_0255, cbac:JI75_06690